AGORA2 Bacillus nov ERR2221302: Glycerophospholipid metabolism (part 1 of 2)
Organism: Bacillus nov ERR2221302
188 reactions and 40 genes.

1. anteisoheptadecanoyl-UDP-glucosyltransferase (monoglucosyl)
   1,2-Dianteisoheptadecanoyl-sn-glycerol + UDPglucose ⇌ H+ + Monoglucosyl-1,2 dianteisoheptadecanoylglycerol + UDP  (cytosol)
   Genes: ERR2221302.contigs.RAST.CDS.2221
   MetaNetX MNXR80529

2. anteisoheptadecanoyl-UDP-glucosyltransferase (diglucosyl)
   Monoglucosyl-1,2 dianteisoheptadecanoylglycerol + UDPglucose ⇌ Diglucosyl-1,2 dianteisoheptadecanoylglycerol + H+ + UDP  (cytosol)
   Genes: ERR2221302.contigs.RAST.CDS.2221
   MetaNetX MNXR80520

3. 14-methyl-hexa-decanoyl-ACP[acyl-carrier-protein] transferase, EC 2.3.1.180
   14-methyl-hexa-decanoyl-ACP + CoA ⇌ acyl carrier protein + fa12coa,Anteiso-C17:0 CoA Anteisoheptadecanoyl-CoA  (cytosol)
   Genes: ERR2221302.contigs.RAST.CDS.1200 or ERR2221302.contigs.RAST.CDS.5554 or ERR2221302.contigs.RAST.CDS.1205
   MetaNetX MNXR53361

4. 2-methylbutanoyl-CoA[acyl-carrier-protein] transferase, EC 2.3.1.180
   2-methylbutanoyl-CoA(4-) + acyl carrier protein ⇌ 2-methylbutanoyl-ACP,2-methylbutyryl-ACP + CoA  (cytosol)
   Genes: ERR2221302.contigs.RAST.CDS.5554 or ERR2221302.contigs.RAST.CDS.1200 or ERR2221302.contigs.RAST.CDS.1205
   MetaNetX MNXR53357

5. 12-methyl-tetra-decanoyl-ACP[acyl-carrier-protein] transferase, EC 2.3.1.180
   12-methyl-tetra-decanoyl-ACP + CoA ⇌ acyl carrier protein + fa4coa,Anteiso-C15:0 CoA Anteisopentadecanoyl-CoA  (cytosol)
   Genes: ERR2221302.contigs.RAST.CDS.1205 or ERR2221302.contigs.RAST.CDS.5554 or ERR2221302.contigs.RAST.CDS.1200
   MetaNetX MNXR53360

6. 2-methylpropionyl-CoA[acyl-carrier-protein] transferase, EC 2.3.1.180
   acyl carrier protein + isobutyryl-CoA(4-) ⇌ 2-methylpropionyl-ACP,isobutyryl-ACP + CoA  (cytosol)
   Genes: ERR2221302.contigs.RAST.CDS.1205 or ERR2221302.contigs.RAST.CDS.1200 or ERR2221302.contigs.RAST.CDS.5554
   MetaNetX MNXR53359

7. 14-methyl-pentadecanoyl-ACP[acyl-carrier-protein] transferase, EC 2.3.1.180
   14-methyl-pentadecanoyl-ACP + CoA ⇌ acyl carrier protein + fa6coa,Iso-C16:0 CoA Isohexadecanoyl-CoA  (cytosol)
   Genes: ERR2221302.contigs.RAST.CDS.1205 or ERR2221302.contigs.RAST.CDS.5554 or ERR2221302.contigs.RAST.CDS.1200
   MetaNetX MNXR53365

8. 15-methyl-hexa-decanoyl-ACP[acyl-carrier-protein] transferase, EC 2.3.1.180
   15-methyl-hexa-decanoyl-ACP + CoA ⇌ acyl carrier protein + fa11coa, Iso-C17:0 CoA Isoheptadecanoyl-CoA  (cytosol)
   Genes: ERR2221302.contigs.RAST.CDS.1200 or ERR2221302.contigs.RAST.CDS.5554 or ERR2221302.contigs.RAST.CDS.1205
   MetaNetX MNXR53363

9. 13-methyl-tetra-decanoyl-ACP[acyl-carrier-protein] transferase, EC 2.3.1.180
   13-methyl-tetra-decanoyl-ACP + CoA ⇌ acyl carrier protein + fa3coa,Iso-C15:0 CoA Isopentadecanoyl-CoA  (cytosol)
   Genes: ERR2221302.contigs.RAST.CDS.1205 or ERR2221302.contigs.RAST.CDS.1200 or ERR2221302.contigs.RAST.CDS.5554
   MetaNetX MNXR53362

10. 12-methyl-tridecanoyl-ACP[acyl-carrier-protein] transferase, EC 2.3.1.180
   12-methyl-tridecanoyl-ACP + CoA ⇌ acyl carrier protein + fa1coa,Iso-C14:0 CoA Isotetradecanoyl-CoA  (cytosol)
   Genes: ERR2221302.contigs.RAST.CDS.1205 or ERR2221302.contigs.RAST.CDS.5554 or ERR2221302.contigs.RAST.CDS.1200
   MetaNetX MNXR53364

11. 3-methylbutanoyl-CoA[acyl-carrier-protein] transferase, EC 2.3.1.180
   acyl carrier protein + Isovaleryl-CoA ⇌ 3-methylbutanoyl-ACP,isovaleryl-ACP + CoA  (cytosol)
   Genes: ERR2221302.contigs.RAST.CDS.1205 or ERR2221302.contigs.RAST.CDS.1200 or ERR2221302.contigs.RAST.CDS.5554
   MetaNetX MNXR53358

12. hexadecanoyl-ACP[acyl-carrier-protein] transferase, EC 2.3.1.180
   CoA + Palmitoyl-ACP (n-C16:0ACP) ⇌ acyl carrier protein + Palmitoyl-CoA (n-C16:0CoA)  (cytosol)
   Genes: ERR2221302.contigs.RAST.CDS.1205 or ERR2221302.contigs.RAST.CDS.5554 or ERR2221302.contigs.RAST.CDS.1200
   MetaNetX MNXR78083

13. stearyl-ACP[acyl-carrier-protein] transferase, EC 2.3.1.180
   CoA + Octadecanoyl-ACP (n-C18:0ACP) ⇌ acyl carrier protein + Stearoyl-CoA (n-C18:0CoA)  (cytosol)
   Genes: ERR2221302.contigs.RAST.CDS.1205 or ERR2221302.contigs.RAST.CDS.1200 or ERR2221302.contigs.RAST.CDS.5554
   MetaNetX MNXR53368

14. tetradecanoyl-ACP[acyl-carrier-protein] transferase, EC 2.3.1.180
   CoA + Myristoyl-ACP (n-C14:0ACP) ⇌ acyl carrier protein + Tetradecanoyl-CoA (n-C14:0CoA)  (cytosol)
   Genes: ERR2221302.contigs.RAST.CDS.1205 or ERR2221302.contigs.RAST.CDS.5554 or ERR2221302.contigs.RAST.CDS.1200
   MetaNetX MNXR53366

15. myristoyl-1-acylglycerol-3-phosphate O-acyltransferase, EC 2.3.1.51
   1-tetradecanoyl-sn-glycerol 3-phosphate + Tetradecanoyl-CoA (n-C14:0CoA) → CoA + 1,2-ditetradecanoyl-sn-glycerol 3-phosphate  (cytosol)
   Genes: ERR2221302.contigs.RAST.CDS.1249 or ERR2221302.contigs.RAST.CDS.2163
   MetaNetX MNXR94333

16. CDP-diacylglycerol synthetase (n-C14:0), EC 2.7.7.41
   CTP + H+ + 1,2-ditetradecanoyl-sn-glycerol 3-phosphate → CDP-1,2-ditetradecanoylglycerol + Diphosphate  (cytosol)
   Genes: ERR2221302.contigs.RAST.CDS.5219
   MetaNetX MNXR82152

17. Phosphatidylglycerol synthase (n-C14:0), EC 2.7.8.5
   CDP-1,2-ditetradecanoylglycerol + Glycerol 3-phosphate → CMP + H+ + Phosphatidylglycerophosphate (ditetradecanoyl, n-C14:0)  (cytosol)
   Genes: ERR2221302.contigs.RAST.CDS.5258
   MetaNetX MNXR69693

18. phosphatidylglycerol phosphate phosphatase (n-C14:0), EC 3.1.3.27
   H2O + Phosphatidylglycerophosphate (ditetradecanoyl, n-C14:0) → Phosphatidylglycerol (ditetradecanoyl, n-C14:0) + phosphate  (cytosol)
   Genes: ERR2221302.contigs.RAST.CDS.4342 or ERR2221302.contigs.RAST.CDS.2097 or ERR2221302.contigs.RAST.CDS.5111
   MetaNetX MNXR94243

19. myristoyl-cardiolipin synthase, EC 2.7.8.-
   2 Phosphatidylglycerol (ditetradecanoyl, n-C14:0) ⇌ cardiolipin (tetratetradecanoyl, n-C14:0) + Glycerol  (cytosol)
   Genes: ERR2221302.contigs.RAST.CDS.542 or ERR2221302.contigs.RAST.CDS.4714 or ERR2221302.contigs.RAST.CDS.4431 or ERR2221302.contigs.RAST.CDS.1475 or ERR2221302.contigs.RAST.CDS.2733
   MetaNetX MNXR94338

20. palmitoyl-cardiolipin synthase, EC 2.7.8.-
   2 Phosphatidylglycerol (dihexadecanoyl, n-C16:0) ⇌ cardiolipin (tetrahexadecanoyl, n-C16:0) + Glycerol  (cytosol)
   Genes: ERR2221302.contigs.RAST.CDS.542 or ERR2221302.contigs.RAST.CDS.4714 or ERR2221302.contigs.RAST.CDS.4431 or ERR2221302.contigs.RAST.CDS.2733 or ERR2221302.contigs.RAST.CDS.1475
   MetaNetX MNXR80553

21. stearoyl-cardiolipin synthase, EC 2.7.8.-
   2 Phosphatidylglycerol (dioctadecanoyl, n-C18:0) ⇌ cardiolipin (tetraoctadecanoyl, n-C18:0) + Glycerol  (cytosol)
   Genes: ERR2221302.contigs.RAST.CDS.2733 or ERR2221302.contigs.RAST.CDS.1475 or ERR2221302.contigs.RAST.CDS.4431 or ERR2221302.contigs.RAST.CDS.4714 or ERR2221302.contigs.RAST.CDS.542
   MetaNetX MNXR80555

22. anteisopentadecanoyl-cardiolipin synthase, EC 2.7.8.-
   2 Phosphatidylglycerol (12-methyl-tetradecanoyl, anteiso-C15) ⇌ cardiolipin (12-methyl-tetradecanoyl, anteiso-C15) + Glycerol  (cytosol)
   Genes: ERR2221302.contigs.RAST.CDS.2733 or ERR2221302.contigs.RAST.CDS.1475 or ERR2221302.contigs.RAST.CDS.4431 or ERR2221302.contigs.RAST.CDS.4714 or ERR2221302.contigs.RAST.CDS.542
   MetaNetX MNXR80560

23. anteisoheptadecanoyl-cardiolipin synthase, EC 2.7.8.-
   2 Phosphatidylglycerol (14-methyl-hexadecanoyl, anteiso-C17) ⇌ cardiolipin (14-methyl-hexadecanoyl, anteiso-C17) + Glycerol  (cytosol)
   Genes: ERR2221302.contigs.RAST.CDS.542 or ERR2221302.contigs.RAST.CDS.4714 or ERR2221302.contigs.RAST.CDS.4431 or ERR2221302.contigs.RAST.CDS.2733 or ERR2221302.contigs.RAST.CDS.1475
   MetaNetX MNXR80557

24. isotetradecanoyl-cardiolipin synthase, EC 2.7.8.-
   2 Phosphatidylglycerol (12-methyltridecanoyl, iso-C14) ⇌ cardiolipin (12-methyl-tridecanoyl, iso-C14) + Glycerol  (cytosol)
   Genes: ERR2221302.contigs.RAST.CDS.4431 or ERR2221302.contigs.RAST.CDS.2733 or ERR2221302.contigs.RAST.CDS.1475 or ERR2221302.contigs.RAST.CDS.542 or ERR2221302.contigs.RAST.CDS.4714
   MetaNetX MNXR80558

25. isopentadecanoyl-cardiolipin synthase, EC 2.7.8.-
   2 Phosphatidylglycerol (13-methyltetradecanoyl, iso-C15) ⇌ cardiolipin (13-methyl-tetradecanoyl, iso-C15) + Glycerol  (cytosol)
   Genes: ERR2221302.contigs.RAST.CDS.4714 or ERR2221302.contigs.RAST.CDS.542 or ERR2221302.contigs.RAST.CDS.2733 or ERR2221302.contigs.RAST.CDS.1475 or ERR2221302.contigs.RAST.CDS.4431
   MetaNetX MNXR80559

26. isohexadecanoyl-cardiolipin synthase, EC 2.7.8.-
   2 Phosphatidylglycerol (14-methylpentadecanoyl, iso-C16) ⇌ cardiolipin (14-methyl-pentadecanoyl, iso-C16) + Glycerol  (cytosol)
   Genes: ERR2221302.contigs.RAST.CDS.4714 or ERR2221302.contigs.RAST.CDS.542 or ERR2221302.contigs.RAST.CDS.1475 or ERR2221302.contigs.RAST.CDS.2733 or ERR2221302.contigs.RAST.CDS.4431
   MetaNetX MNXR80561

27. isoheptadecanoyl-cardiolipin synthase, EC 2.7.8.-
   2 Phosphatidylglycerol (15-methyl-hexadecanoyl, iso-C17) ⇌ cardiolipin (15-methyl-hexadecanoyl, iso-C17) + Glycerol  (cytosol)
   Genes: ERR2221302.contigs.RAST.CDS.4714 or ERR2221302.contigs.RAST.CDS.542 or ERR2221302.contigs.RAST.CDS.2733 or ERR2221302.contigs.RAST.CDS.1475 or ERR2221302.contigs.RAST.CDS.4431
   MetaNetX MNXR80556

28. Glycerol Kinase, EC 2.7.1.30
   ATP + Glycerol → ADP + Glycerol 3-phosphate + H+  (cytosol)
   Genes: ERR2221302.contigs.RAST.CDS.1447
   Rhea 21647; KEGG R00847; MetaNetX MNXR100348

29. glycerol-3-phosphate acyltransferase (C12:0), EC 2.3.1.15
   Dodecanoyl-ACP (n-C12:0ACP) + Glycerol 3-phosphate → 1-acyl-sn-glycerol 3-phosphate(2-) + acyl carrier protein  (cytosol)
   Genes: ERR2221302.contigs.RAST.CDS.1884 and ERR2221302.contigs.RAST.CDS.5553
   MetaNetX MNXR55513

30. 1-tetradecanoyl-sn-glycerol 3-phosphate O-acyltransferase (n-C12:0), EC 2.3.1.51
   1-acyl-sn-glycerol 3-phosphate(2-) + Dodecanoyl-ACP (n-C12:0ACP) → acyl carrier protein + 1,2-didodecanoyl-sn-glycerol 3-phosphate  (cytosol)
   Genes: ERR2221302.contigs.RAST.CDS.1249 or ERR2221302.contigs.RAST.CDS.2163
   MetaNetX MNXR68311

31. CDP-diacylglycerol synthetase (n-C12:0), EC 2.7.7.41
   CTP + H+ + 1,2-didodecanoyl-sn-glycerol 3-phosphate → CDP-1,2-didodecanoylglycerol + Diphosphate  (cytosol)
   Genes: ERR2221302.contigs.RAST.CDS.5219
   MetaNetX MNXR68647

32. Phosphatidylglycerol synthase (n-C12:0), EC 2.7.8.5
   CDP-1,2-didodecanoylglycerol + Glycerol 3-phosphate → CMP + H+ + Phosphatidylglycerophosphate (didodecanoyl, n-C12:0)  (cytosol)
   Genes: ERR2221302.contigs.RAST.CDS.5258
   MetaNetX MNXR69692

33. phosphatidylglycerol phosphate phosphatase (n-C14:0), EC 3.1.3.27
   H2O + Phosphatidylglycerophosphate (didodecanoyl, n-C12:0) → Phosphatidylglycerol (didodecanoyl, n-C12:0) + phosphate  (cytosol)
   Genes: ERR2221302.contigs.RAST.CDS.4342 or ERR2221302.contigs.RAST.CDS.2097 or ERR2221302.contigs.RAST.CDS.5111
   MetaNetX MNXR69680

34. Phosphatidylserine syntase (n-C12:0), EC 2.7.8.8
   CDP-1,2-didodecanoylglycerol + L-serine → CMP + H+ + phosphatidylserine (didodecanoyl, n-C12:0)  (cytosol)
   Genes: ERR2221302.contigs.RAST.CDS.305 or ERR2221302.contigs.RAST.CDS.2073 or ERR2221302.contigs.RAST.CDS.4985 or ERR2221302.contigs.RAST.CDS.5751
   MetaNetX MNXR69812

35. Phosphatidylserine decarboxylase (n-C12:0), EC 4.1.1.65
   H+ + phosphatidylserine (didodecanoyl, n-C12:0) → CO2 + phosphatidylethanolamine (didodecanoyl, n-C12:0)  (cytosol)
   Genes: ERR2221302.contigs.RAST.CDS.5995
   MetaNetX MNXR84034

36. Lysophospholipase L1 (2-acylglycerophosphotidate, n-C12:0), EC 3.1.1.5
   1-acyl-sn-glycerol 3-phosphate(2-) + H2O → laurate + Glycerol 3-phosphate + H+  (cytosol)
   Genes: ERR2221302.contigs.RAST.CDS.4340 or ERR2221302.contigs.RAST.CDS.5676 or ERR2221302.contigs.RAST.CDS.5367
   MetaNetX MNXR3269

37. glycerol-3-phosphate acyltransferase (C14:0), EC 2.3.1.15
   Glycerol 3-phosphate + Myristoyl-ACP (n-C14:0ACP) → 1-tetradecanoyl-sn-glycerol 3-phosphate + acyl carrier protein  (cytosol)
   Genes: ERR2221302.contigs.RAST.CDS.5553 and ERR2221302.contigs.RAST.CDS.1884
   MetaNetX MNXR69065

38. 1-tetradecanoyl-sn-glycerol 3-phosphate O-acyltransferase (n-C14:0), EC 2.3.1.51
   1-tetradecanoyl-sn-glycerol 3-phosphate + Myristoyl-ACP (n-C14:0ACP) → acyl carrier protein + 1,2-ditetradecanoyl-sn-glycerol 3-phosphate  (cytosol)
   Genes: ERR2221302.contigs.RAST.CDS.2163 or ERR2221302.contigs.RAST.CDS.1249
   MetaNetX MNXR81582

39. Lysophospholipase L1 (2-acylglycerophosphotidate, n-C14:0), EC 3.1.1.5
   1-tetradecanoyl-sn-glycerol 3-phosphate + H2O → Glycerol 3-phosphate + H+ + tetradecanoate (n-C14:0)  (cytosol)
   Genes: ERR2221302.contigs.RAST.CDS.5367 or ERR2221302.contigs.RAST.CDS.4340 or ERR2221302.contigs.RAST.CDS.5676
   MetaNetX MNXR3270

40. glycerol-3-phosphate acyltransferase (C14:1), EC 2.3.1.15
   Glycerol 3-phosphate + cis-tetradec-7-enoyl-[acyl-carrier protein] (n-C14:1) → 1-tetradec-7-enoyl-sn-glycerol 3-phosphate + acyl carrier protein  (cytosol)
   Genes: ERR2221302.contigs.RAST.CDS.1884 and ERR2221302.contigs.RAST.CDS.5553
   MetaNetX MNXR69066

41. 1-tetradec-7-enoyl-sn-glycerol 3-phosphate O-acyltransferase (n-C14:1), EC 2.3.1.51
   1-tetradec-7-enoyl-sn-glycerol 3-phosphate + cis-tetradec-7-enoyl-[acyl-carrier protein] (n-C14:1) → acyl carrier protein + 1,2-ditetradec-7-enoyl-sn-glycerol 3-phosphate  (cytosol)
   Genes: ERR2221302.contigs.RAST.CDS.1249 or ERR2221302.contigs.RAST.CDS.2163
   MetaNetX MNXR68313

42. CDP-diacylglycerol synthetase (n-C14:1), EC 2.7.7.41
   CTP + H+ + 1,2-ditetradec-7-enoyl-sn-glycerol 3-phosphate → CDP-1,2-ditetradec-7-enoylglycerol + Diphosphate  (cytosol)
   Genes: ERR2221302.contigs.RAST.CDS.5219
   MetaNetX MNXR68649

43. Phosphatidylglycerol synthase (n-C14:1), EC 2.7.8.5
   CDP-1,2-ditetradec-7-enoylglycerol + Glycerol 3-phosphate → CMP + H+ + Phosphatidylglycerophosphate (ditetradec-7-enoyl, n-C14:1)  (cytosol)
   Genes: ERR2221302.contigs.RAST.CDS.5258
   MetaNetX MNXR69694

44. phosphatidylglycerol phosphate phosphatase (n-C14:1), EC 3.1.3.27
   H2O + Phosphatidylglycerophosphate (ditetradec-7-enoyl, n-C14:1) → Phosphatidylglycerol (ditetradec-7-enoyl, n-C14:1) + phosphate  (cytosol)
   Genes: ERR2221302.contigs.RAST.CDS.4342 or ERR2221302.contigs.RAST.CDS.5111 or ERR2221302.contigs.RAST.CDS.2097
   MetaNetX MNXR94244

45. Phosphatidylserine syntase (n-C14:1), EC 2.7.8.8
   CDP-1,2-ditetradec-7-enoylglycerol + L-serine → CMP + H+ + phosphatidylserine (ditetradec-7-enoyl, n-C14:1)  (cytosol)
   Genes: ERR2221302.contigs.RAST.CDS.4985 or ERR2221302.contigs.RAST.CDS.5751 or ERR2221302.contigs.RAST.CDS.305 or ERR2221302.contigs.RAST.CDS.2073
   MetaNetX MNXR69814

46. Phosphatidylserine decarboxylase (n-C14:1), EC 4.1.1.65
   H+ + phosphatidylserine (ditetradec-7-enoyl, n-C14:1) → CO2 + phosphatidylethanolamine (ditetradec-7-enoyl, n-C14:1)  (cytosol)
   Genes: ERR2221302.contigs.RAST.CDS.5995
   MetaNetX MNXR94266

47. Lysophospholipase L1 (2-acylglycerophosphotidate, n-C14:1), EC 3.1.1.5
   1-tetradec-7-enoyl-sn-glycerol 3-phosphate + H2O → Glycerol 3-phosphate + H+ + tetradecenoate (n-C14:1)  (cytosol)
   Genes: ERR2221302.contigs.RAST.CDS.4340 or ERR2221302.contigs.RAST.CDS.5676 or ERR2221302.contigs.RAST.CDS.5367
   MetaNetX MNXR69333

48. glycerol-3-phosphate acyltransferase (C16:0), EC 2.3.1.15
   Glycerol 3-phosphate + Palmitoyl-ACP (n-C16:0ACP) → 1-hexadecanoyl-sn-glycerol 3-phosphate + acyl carrier protein  (cytosol)
   Genes: ERR2221302.contigs.RAST.CDS.1884 and ERR2221302.contigs.RAST.CDS.5553
   MetaNetX MNXR69067

49. palmitoyl-1-acylglycerol-3-phosphate O-acyltransferase, EC 2.3.1.51
   1-hexadecanoyl-sn-glycerol 3-phosphate + Palmitoyl-CoA (n-C16:0CoA) → CoA + 1,2-dihexadecanoyl-sn-glycerol 3-phosphate  (cytosol)
   Genes: ERR2221302.contigs.RAST.CDS.2163 or ERR2221302.contigs.RAST.CDS.1249
   MetaNetX MNXR94332

50. CDP-diacylglycerol synthetase (n-C16:0), EC 2.7.7.41
   CTP + H+ + 1,2-dihexadecanoyl-sn-glycerol 3-phosphate → CDP-1,2-dihexadecanoylglycerol + Diphosphate  (cytosol)
   Genes: ERR2221302.contigs.RAST.CDS.5219
   MetaNetX MNXR82153

51. Phosphatidylglycerol synthase (n-C16:0), EC 2.7.8.5
   CDP-1,2-dihexadecanoylglycerol + Glycerol 3-phosphate → CMP + H+ + Phosphatidylglycerophosphate (dihexadecanoyl, n-C16:0)  (cytosol)
   Genes: ERR2221302.contigs.RAST.CDS.5258
   MetaNetX MNXR69695

52. phosphatidylglycerol phosphate phosphatase (n-C16:0), EC 3.1.3.27
   H2O + Phosphatidylglycerophosphate (dihexadecanoyl, n-C16:0) → Phosphatidylglycerol (dihexadecanoyl, n-C16:0) + phosphate  (cytosol)
   Genes: ERR2221302.contigs.RAST.CDS.4342 or ERR2221302.contigs.RAST.CDS.5111 or ERR2221302.contigs.RAST.CDS.2097
   MetaNetX MNXR69683

53. Phosphatidylserine syntase (n-C16:0), EC 2.7.8.8
   CDP-1,2-dihexadecanoylglycerol + L-serine → CMP + H+ + phosphatidylserine (dihexadecanoyl, n-C16:0)  (cytosol)
   Genes: ERR2221302.contigs.RAST.CDS.305 or ERR2221302.contigs.RAST.CDS.2073 or ERR2221302.contigs.RAST.CDS.4985 or ERR2221302.contigs.RAST.CDS.5751
   MetaNetX MNXR69815

54. Phosphatidylserine decarboxylase (n-C16:0), EC 4.1.1.65
   H+ + phosphatidylserine (dihexadecanoyl, n-C16:0) → CO2 + phosphatidylethanolamine (dihexadecanoyl, n-C16:0)  (cytosol)
   Genes: ERR2221302.contigs.RAST.CDS.5995
   MetaNetX MNXR69804

55. 1-hexadecanoyl-sn-glycerol 3-phosphate O-acyltransferase (n-C16:0), EC 2.3.1.51
   1-hexadecanoyl-sn-glycerol 3-phosphate + Palmitoyl-ACP (n-C16:0ACP) → acyl carrier protein + 1,2-dihexadecanoyl-sn-glycerol 3-phosphate  (cytosol)
   Genes: ERR2221302.contigs.RAST.CDS.2163 or ERR2221302.contigs.RAST.CDS.1249
   MetaNetX MNXR81583

56. Lysophospholipase L1 (2-acylglycerophosphotidate, n-C16:0), EC 3.1.1.5
   1-hexadecanoyl-sn-glycerol 3-phosphate + H2O → Glycerol 3-phosphate + H+ + Hexadecanoate (n-C16:0)  (cytosol)
   Genes: ERR2221302.contigs.RAST.CDS.4340 or ERR2221302.contigs.RAST.CDS.5676 or ERR2221302.contigs.RAST.CDS.5367
   MetaNetX MNXR69334

57. glycerol-3-phosphate acyltransferase (C16:1), EC 2.3.1.15
   Glycerol 3-phosphate + cis-hexadec-9-enoyl-[acyl-carrier protein] (n-C16:1) → 1-hexadec-9-enoyl-sn-glycerol 3-phosphate + acyl carrier protein  (cytosol)
   Genes: ERR2221302.contigs.RAST.CDS.1884 and ERR2221302.contigs.RAST.CDS.5553
   MetaNetX MNXR82925

58. 1-hexadec-7-enoyl-sn-glycerol 3-phosphate O-acyltransferase (n-C16:1), EC 2.3.1.51
   1-hexadec-9-enoyl-sn-glycerol 3-phosphate + cis-hexadec-9-enoyl-[acyl-carrier protein] (n-C16:1) → acyl carrier protein + 1,2-dihexadec-9-enoyl-sn-glycerol 3-phosphate  (cytosol)
   Genes: ERR2221302.contigs.RAST.CDS.1249 or ERR2221302.contigs.RAST.CDS.2163
   MetaNetX MNXR81585

59. CDP-diacylglycerol synthetase (n-C16:1), EC 2.7.7.41
   CTP + H+ + 1,2-dihexadec-9-enoyl-sn-glycerol 3-phosphate → CDP-1,2-dihexadec-9-enoylglycerol + Diphosphate  (cytosol)
   Genes: ERR2221302.contigs.RAST.CDS.5219
   MetaNetX MNXR68652

60. Phosphatidylglycerol synthase (n-C16:1), EC 2.7.8.5
   CDP-1,2-dihexadec-9-enoylglycerol + Glycerol 3-phosphate → CMP + H+ + Phosphatidylglycerophosphate (dihexadec-9-enoyl, n-C16:1)  (cytosol)
   Genes: ERR2221302.contigs.RAST.CDS.5258
   MetaNetX MNXR69697

61. phosphatidylglycerol phosphate phosphatase (n-C16:1), EC 3.1.3.27
   H2O + Phosphatidylglycerophosphate (dihexadec-9-enoyl, n-C16:1) → Phosphatidylglycerol (dihexadec-9-enoyl, n-C16:1) + phosphate  (cytosol)
   Genes: ERR2221302.contigs.RAST.CDS.2097 or ERR2221302.contigs.RAST.CDS.5111 or ERR2221302.contigs.RAST.CDS.4342
   MetaNetX MNXR69685

62. Phosphatidylserine syntase (n-C16:1), EC 2.7.8.8
   CDP-1,2-dihexadec-9-enoylglycerol + L-serine → CMP + H+ + phosphatidylserine (dihexadec-9-enoyl, n-C16:1)  (cytosol)
   Genes: ERR2221302.contigs.RAST.CDS.2073 or ERR2221302.contigs.RAST.CDS.305 or ERR2221302.contigs.RAST.CDS.5751 or ERR2221302.contigs.RAST.CDS.4985
   MetaNetX MNXR69816

63. Phosphatidylserine decarboxylase (n-C16:1), EC 4.1.1.65
   H+ + phosphatidylserine (dihexadec-9-enoyl, n-C16:1) → CO2 + phosphatidylethanolamine (dihexadec-9enoyl, n-C16:1)  (cytosol)
   Genes: ERR2221302.contigs.RAST.CDS.5995
   MetaNetX MNXR84036

64. Lysophospholipase L1 (2-acylglycerophosphotidate, n-C16:1), EC 3.1.1.5
   1-hexadec-9-enoyl-sn-glycerol 3-phosphate + H2O → Glycerol 3-phosphate + H+ + Hexadecenoate (n-C16:1)  (cytosol)
   Genes: ERR2221302.contigs.RAST.CDS.5676 or ERR2221302.contigs.RAST.CDS.4340 or ERR2221302.contigs.RAST.CDS.5367
   MetaNetX MNXR80380

65. glycerol-3-phosphate acyltransferase (C18:0), EC 2.3.1.15
   Glycerol 3-phosphate + Octadecanoyl-ACP (n-C18:0ACP) → 1-octadecanoyl-sn-glycerol 3-phosphate + acyl carrier protein  (cytosol)
   Genes: ERR2221302.contigs.RAST.CDS.5553 and ERR2221302.contigs.RAST.CDS.1884
   MetaNetX MNXR82926

66. stearoyl-1-acylglycerol-3-phosphate O-acyltransferase, EC 2.3.1.51
   1-octadecanoyl-sn-glycerol 3-phosphate + Stearoyl-CoA (n-C18:0CoA) → CoA + 1,2-dioctadecanoyl-sn-glycerol 3-phosphate  (cytosol)
   Genes: ERR2221302.contigs.RAST.CDS.1249 or ERR2221302.contigs.RAST.CDS.2163
   MetaNetX MNXR94334

67. CDP-diacylglycerol synthetase (n-C18:0), EC 2.7.7.41
   CTP + H+ + 1,2-dioctadecanoyl-sn-glycerol 3-phosphate → CDP-1,2-dioctadecanoylglycerol + Diphosphate  (cytosol)
   Genes: ERR2221302.contigs.RAST.CDS.5219
   MetaNetX MNXR82154

68. Phosphatidylglycerol synthase (n-C18:0), EC 2.7.8.5
   CDP-1,2-dioctadecanoylglycerol + Glycerol 3-phosphate → CMP + H+ + Phosphatidylglycerophosphate (dioctadecanoyl, n-C18:0)  (cytosol)
   Genes: ERR2221302.contigs.RAST.CDS.5258
   MetaNetX MNXR69698

69. phosphatidylglycerol phosphate phosphatase (n-C18:0), EC 3.1.3.27
   H2O + Phosphatidylglycerophosphate (dioctadecanoyl, n-C18:0) → Phosphatidylglycerol (dioctadecanoyl, n-C18:0) + phosphate  (cytosol)
   Genes: ERR2221302.contigs.RAST.CDS.4342 or ERR2221302.contigs.RAST.CDS.5111 or ERR2221302.contigs.RAST.CDS.2097
   MetaNetX MNXR69686

70. Phosphatidylserine syntase (n-C18:0), EC 2.7.8.8
   CDP-1,2-dioctadecanoylglycerol + L-serine → CMP + H+ + phosphatidylserine (dioctadecanoyl, n-C18:0)  (cytosol)
   Genes: ERR2221302.contigs.RAST.CDS.4985 or ERR2221302.contigs.RAST.CDS.5751 or ERR2221302.contigs.RAST.CDS.305 or ERR2221302.contigs.RAST.CDS.2073
   MetaNetX MNXR69817

71. Phosphatidylserine decarboxylase (n-C18:0), EC 4.1.1.65
   H+ + phosphatidylserine (dioctadecanoyl, n-C18:0) → CO2 + phosphatidylethanolamine (dioctadecanoyl, n-C18:0)  (cytosol)
   Genes: ERR2221302.contigs.RAST.CDS.5995
   MetaNetX MNXR69806

72. 1-octadecanoyl-sn-glycerol 3-phosphate O-acyltransferase (n-C18:0), EC 2.3.1.51
   1-octadecanoyl-sn-glycerol 3-phosphate + Octadecanoyl-ACP (n-C18:0ACP) → acyl carrier protein + 1,2-dioctadecanoyl-sn-glycerol 3-phosphate  (cytosol)
   Genes: ERR2221302.contigs.RAST.CDS.2163 or ERR2221302.contigs.RAST.CDS.1249
   MetaNetX MNXR81586

73. Lysophospholipase L1 (2-acylglycerophosphotidate, n-C18:0), EC 3.1.1.5
   1-octadecanoyl-sn-glycerol 3-phosphate + H2O → Glycerol 3-phosphate + H+ + octadecanoate (n-C18:0)  (cytosol)
   Genes: ERR2221302.contigs.RAST.CDS.4340 or ERR2221302.contigs.RAST.CDS.5676 or ERR2221302.contigs.RAST.CDS.5367
   MetaNetX MNXR69336

74. glycerol-3-phosphate acyltransferase (C18:1), EC 2.3.1.15
   Glycerol 3-phosphate + cis-octadec-11-enoyl-[acyl-carrier protein] (n-C18:1) → 1-octadec-11-enoyl-sn-glycerol 3-phosphate + acyl carrier protein  (cytosol)
   Genes: ERR2221302.contigs.RAST.CDS.1884 and ERR2221302.contigs.RAST.CDS.5553
   MetaNetX MNXR82928

75. 1-octadec-7-enoyl-sn-glycerol 3-phosphate O-acyltransferase (n-C18:1), EC 2.3.1.51
   1-octadec-11-enoyl-sn-glycerol 3-phosphate + cis-octadec-11-enoyl-[acyl-carrier protein] (n-C18:1) → acyl carrier protein + 1,2-dioctadec-11-enoyl-sn-glycerol 3-phosphate  (cytosol)
   Genes: ERR2221302.contigs.RAST.CDS.1249 or ERR2221302.contigs.RAST.CDS.2163
   MetaNetX MNXR81588

76. CDP-diacylglycerol synthetase (n-C18:1), EC 2.7.7.41
   CTP + H+ + 1,2-dioctadec-11-enoyl-sn-glycerol 3-phosphate → CDP-1,2-dioctadec-11-enoylglycerol + Diphosphate  (cytosol)
   Genes: ERR2221302.contigs.RAST.CDS.5219
   MetaNetX MNXR68654

77. Phosphatidylglycerol synthase (n-C18:1), EC 2.7.8.5
   CDP-1,2-dioctadec-11-enoylglycerol + Glycerol 3-phosphate → CMP + H+ + Phosphatidylglycerophosphate (dioctadec-11-enoyl, n-C18:1)  (cytosol)
   Genes: ERR2221302.contigs.RAST.CDS.5258
   MetaNetX MNXR69699

78. phosphatidylglycerol phosphate phosphatase (n-C18:1), EC 3.1.3.27
   H2O + Phosphatidylglycerophosphate (dioctadec-11-enoyl, n-C18:1) → Phosphatidylglycerol (dioctadec-11-enoyl, n-C18:1) + phosphate  (cytosol)
   Genes: ERR2221302.contigs.RAST.CDS.2097 or ERR2221302.contigs.RAST.CDS.5111 or ERR2221302.contigs.RAST.CDS.4342
   MetaNetX MNXR69687

79. Phosphatidylserine syntase (n-C18:1), EC 2.7.8.8
   CDP-1,2-dioctadec-11-enoylglycerol + L-serine → CMP + H+ + phosphatidylserine (dioctadec-11-enoyl, n-C18:1)  (cytosol)
   Genes: ERR2221302.contigs.RAST.CDS.305 or ERR2221302.contigs.RAST.CDS.2073 or ERR2221302.contigs.RAST.CDS.4985 or ERR2221302.contigs.RAST.CDS.5751
   MetaNetX MNXR69818

80. Phosphatidylserine decarboxylase (n-C18:1), EC 4.1.1.65
   H+ + phosphatidylserine (dioctadec-11-enoyl, n-C18:1) → CO2 + phosphatidylethanolamine (dioctadec-11-enoyl, n-C18:1)  (cytosol)
   Genes: ERR2221302.contigs.RAST.CDS.5995
   MetaNetX MNXR69807

81. Lysophospholipase L1 (2-acylglycerophosphotidate, n-C18:1), EC 3.1.1.5
   1-octadec-11-enoyl-sn-glycerol 3-phosphate + H2O → Glycerol 3-phosphate + H+ + octadecenoate (n-C18:1)  (cytosol)
   Genes: ERR2221302.contigs.RAST.CDS.4340 or ERR2221302.contigs.RAST.CDS.5676 or ERR2221302.contigs.RAST.CDS.5367
   MetaNetX MNXR69337

82. anteisopentadecanoyl-glycerol-3-phosphate O-acyltransferase, EC 2.3.1.15
   fa4coa,Anteiso-C15:0 CoA Anteisopentadecanoyl-CoA + Glycerol 3-phosphate + H+ → 1-anteisopentadecanoyl-sn-glycerol 3-phosphate (12-methyl-tetradecanoyl, anteiso-C15) + CoA  (cytosol)
   Genes: ERR2221302.contigs.RAST.CDS.1884 and ERR2221302.contigs.RAST.CDS.5553
   MetaNetX MNXR28666

83. anteisopentadecanoyl-1-acylglycerol-3-phosphate O-acyltransferase, EC 2.3.1.51
   1-anteisopentadecanoyl-sn-glycerol 3-phosphate (12-methyl-tetradecanoyl, anteiso-C15) + fa4coa,Anteiso-C15:0 CoA Anteisopentadecanoyl-CoA → CoA + H+ + 1,2-dianteisopentadecanoyl-sn-glycerol 3-phosphate (12-methyl-tetradecanoyl, anteiso-C15)  (cytosol)
   Genes: ERR2221302.contigs.RAST.CDS.1249 or ERR2221302.contigs.RAST.CDS.2163
   MetaNetX MNXR28675

84. anteisopentadecanoyl-phosphatidate cytidylyltransferase, EC 2.7.7.41
   CTP + H+ + 1,2-dianteisopentadecanoyl-sn-glycerol 3-phosphate (12-methyl-tetradecanoyl, anteiso-C15) → CDP-1,2-dianteisopentadecanoylglycerol (12-methyl-tetradecanoyl, anteiso-C15) + Diphosphate  (cytosol)
   Genes: ERR2221302.contigs.RAST.CDS.5219
   MetaNetX MNXR80505

85. anteisopentadecanoyl-CDPdiacylglycerolsn-glycerol-3-phosphate 3-phosphatidyltransferase, EC 2.7.8.5
   CDP-1,2-dianteisopentadecanoylglycerol (12-methyl-tetradecanoyl, anteiso-C15) + Glycerol 3-phosphate → CMP + H+ + Phosphatidylglycerophosphate (12-methyl-tetradecanoyl, anteiso-C15)  (cytosol)
   Genes: ERR2221302.contigs.RAST.CDS.5258
   MetaNetX MNXR28720

86. anteisopentadecanoyl-Phosphatidylglycerophosphate phosphohydrolase, EC 3.1.3.27
   H2O + Phosphatidylglycerophosphate (12-methyl-tetradecanoyl, anteiso-C15) → Phosphatidylglycerol (12-methyl-tetradecanoyl, anteiso-C15) + phosphate  (cytosol)
   Genes: ERR2221302.contigs.RAST.CDS.2097 or ERR2221302.contigs.RAST.CDS.5111 or ERR2221302.contigs.RAST.CDS.4342
   MetaNetX MNXR28726

87. anteisopentadecanoyl-CDPdiacylglycerol-serine O-phosphatidyltransferase, EC 2.7.8.8
   CDP-1,2-dianteisopentadecanoylglycerol (12-methyl-tetradecanoyl, anteiso-C15) + L-serine → CMP + H+ + Phosphatidylserine (12-methyl-tetradecanoyl, anteiso-C15)  (cytosol)
   Genes: ERR2221302.contigs.RAST.CDS.305 or ERR2221302.contigs.RAST.CDS.2073 or ERR2221302.contigs.RAST.CDS.4985 or ERR2221302.contigs.RAST.CDS.5751
   MetaNetX MNXR28687

88. anteisopentadecanoyl-phosphatidylserine decarboxylase, EC 4.1.1.65
   H+ + Phosphatidylserine (12-methyl-tetradecanoyl, anteiso-C15) → CO2 + Phosphatidylethanolamine (12-methyl-tetradecanoyl, anteiso-C15)  (cytosol)
   Genes: ERR2221302.contigs.RAST.CDS.5995
   MetaNetX MNXR28693

89. anteisoheptadecanoyl-glycerol-3-phosphate O-acyltransferase, EC 2.3.1.15
   fa12coa,Anteiso-C17:0 CoA Anteisoheptadecanoyl-CoA + Glycerol 3-phosphate → 1-anteisoheptadecanoyl-sn-glycerol 3-phosphate (14-methyl-hexadecanoyl, anteiso-C17) + CoA  (cytosol)
   Genes: ERR2221302.contigs.RAST.CDS.5553 and ERR2221302.contigs.RAST.CDS.1884
   MetaNetX MNXR28663

90. anteisoheptadecanoyl-1-acylglycerol-3-phosphate O-acyltransferase, EC 2.3.1.51
   1-anteisoheptadecanoyl-sn-glycerol 3-phosphate (14-methyl-hexadecanoyl, anteiso-C17) + fa12coa,Anteiso-C17:0 CoA Anteisoheptadecanoyl-CoA → CoA + 1,2-dianteisoheptadecanoyl-sn-glycerol 3-phosphate (14-methyl-hexadecanoyl, anteiso-C17)  (cytosol)
   Genes: ERR2221302.contigs.RAST.CDS.2163 or ERR2221302.contigs.RAST.CDS.1249
   MetaNetX MNXR28671

91. anteisoheptadecanoyl-phosphatidate cytidylyltransferase, EC 2.7.7.41
   CTP + H+ + 1,2-dianteisoheptadecanoyl-sn-glycerol 3-phosphate (14-methyl-hexadecanoyl, anteiso-C17) → CDP-1,2-dianteisoheptadecanoylglycerol (14-methyl-hexadecanoyl, anteiso-C17) + Diphosphate  (cytosol)
   Genes: ERR2221302.contigs.RAST.CDS.5219
   MetaNetX MNXR80502

92. anteisoheptadecanoyl-CDPdiacylglycerolsn-glycerol-3-phosphate 3-phosphatidyltransferase, EC 2.7.8.5
   CDP-1,2-dianteisoheptadecanoylglycerol (14-methyl-hexadecanoyl, anteiso-C17) + Glycerol 3-phosphate → CMP + H+ + Phosphatidylglycerophosphate (14-methyl-hexadecanoyl, anteiso-C17)  (cytosol)
   Genes: ERR2221302.contigs.RAST.CDS.5258
   MetaNetX MNXR28717

93. anteisoheptadecanoyl-Phosphatidylglycerophosphate phosphohydrolase, EC 3.1.3.27
   H2O + Phosphatidylglycerophosphate (14-methyl-hexadecanoyl, anteiso-C17) → Phosphatidylglycerol (14-methyl-hexadecanoyl, anteiso-C17) + phosphate  (cytosol)
   Genes: ERR2221302.contigs.RAST.CDS.4342 or ERR2221302.contigs.RAST.CDS.2097 or ERR2221302.contigs.RAST.CDS.5111
   MetaNetX MNXR28723

94. anteisoheptadecanoyl-CDPdiacylglycerol-serine O-phosphatidyltransferase, EC 2.7.8.8
   CDP-1,2-dianteisoheptadecanoylglycerol (14-methyl-hexadecanoyl, anteiso-C17) + L-serine → CMP + H+ + Phosphatidylserine (14-methyl-hexadecanoyl, anteiso-C17)  (cytosol)
   Genes: ERR2221302.contigs.RAST.CDS.4985 or ERR2221302.contigs.RAST.CDS.5751 or ERR2221302.contigs.RAST.CDS.305 or ERR2221302.contigs.RAST.CDS.2073
   MetaNetX MNXR28684